One subsystem of AGORA2 Staphylococcus aureus M1093, a genome-scale metabolic model of Staphylococcus aureus M1093, version 2.01: 14 reactions and 13 genes.

- D-ribulose 5-phosphate(2-) → 3,4-dihydroxy-2-butanone 4-phosphate + Formate + H+ in the cytosol. 3,4-Dihydroxy-2-butanone-4-phosphate synthase (EC 4.1.99.12), encoded by 1158467.3.1457_6.peg.
- 4-(1-D-Ribitylamino)-5-aminouracil + 3,4-dihydroxy-2-butanone 4-phosphate → 6,7-Dimethyl-8-(1-D-ribityl)lumazine + 2 H2O + phosphate in the cytosol. riboflavin synthase (EC 2.5.1.9), encoded by 1158467.3.1456_8.peg.
- 2 6,7-Dimethyl-8-(1-D-ribityl)lumazine → 4-(1-D-Ribitylamino)-5-aminouracil + Riboflavin in the cytosol. riboflavin synthase (EC 2.5.1.9), encoded by 1158467.3.1458_10.peg.
- ATP + Riboflavin → ADP + FMN + H+ in the cytosol. Riboflavin Kinase (EC 2.7.1.26), encoded by 1158467.3.967_17_19.peg.
- ATP + FMN + H+ → FAD + Diphosphate in the cytosol. FMN Adenylyltransferase (EC 2.7.7.2), encoded by 1158467.3.967_17_19.peg.
- FMN + H+ + NADH → Reduced FMN + NAD+ in the cytosol. FMN reductase (EC 1.5.1.29), encoded by U5O_RS04300.
- 2,5-Diamino-6-(ribosylamino)-4-(3H)-pyrimidinone 5-phosphate + H2O + H+ → 5-Amino-6-(5-phosphoribosylamino)uracil + Ammonium in the cytosol. diaminohydroxyphosphoribosylaminopryrimidine deaminase (25drapp) (EC 3.5.4.26), encoded by 1158467.3.1459_2_5.peg.
- 5-Amino-6-(5-phosphoribosylamino)uracil + H+ + NADPH → 5-Amino-6-(5-phosphoribitylamino)uracil + NADP+ in the cytosol. 5-amino-6-(5-phosphoribosylamino)uracil reductase (EC 1.1.1.193), encoded by 1158467.3.1459_2_5.peg.
- 5-Amino-6-(5-phosphoribitylamino)uracil + H2O → 4-(1-D-Ribitylamino)-5-aminouracil + phosphate in the cytosol. pyrimidine phosphatase (EC 3.1.3.-), encoded by 1158467.3.666.peg.
- 4 Fe2+ + 4 H+ + O2 → 4 Fe3+ + 2 H2O in the cytosol. Ferroxidase (EC 1.16.3.1), encoded by U5O_RS12805.
- GTP + 3 H2O → 2,5-Diamino-6-hydroxy-4-(5-phosphoribosylamino)-pyrimidine + Formate + 2 H+ + Diphosphate in the cytosol. GTP cyclohydrolase II (EC 3.5.4.25), encoded by 1158467.3.1457_6.peg.
- 2,5-Diamino-6-hydroxy-4-(5-phosphoribosylamino)-pyrimidine + H2O + H+ → 5-Amino-6-(5-phosphoribosylamino)uracil + Ammonium in the cytosol. diaminohydroxyphosphoribosylaminopyrimidine deaminase (EC 3.5.4.26), encoded by U5O_RS11205 and U5O_RS11205.
- ATP + GTP → AMP + Guanosine 3-diphosphate 5-triphosphate + H+ in the cytosol. GTP diphosphokinase (EC 2.7.6.5), encoded by U5O_RS10585 or (U5O_RS14605 or U5O_RS07510).
- H2O + NMN → phosphate + N-Ribosylnicotinamide in the cytosol. 5-Nucleotidase (dTMP) (EC 3.1.3.35, 3.1.3.5, 3.1.3.89), encoded by U5O_RS15745.

Subsystem: Vitamin B2 metabolism